A KEGG organism pathway
Organism: Misgurnus anguillicaudatus (oriental weatherfish) (Eukaryotes > Animals > Fishes > Cypriniformes)
Genes are placed on KEGG's reference pathway by orthology. The organism may not use every step.

## Reaction sequence 1
1) beta-D-Glucose 6-phosphate => D-Glucono-1,5-lactone 6-phosphate. beta-D-Glucose 6-phosphate + NADP+ <=> D-Glucono-1,5-lactone 6-phosphate + NADPH + H+ (R02736, EC 1.1.1.363, 1.1.1.49). Catalysed by glucose-6-phosphate 1-dehydrogenase: g6pd (129430839); hexose-6-phosphate dehydrogenase: h6pd (129449933). Alternatively: beta-D-Glucose 6-phosphate + NAD+ <=> D-Glucono-1,5-lactone 6-phosphate + NADH + H+ (R10907, EC 1.1.1.363). Catalysed by glucose-6-phosphate 1-dehydrogenase: g6pd.
2) D-Glucono-1,5-lactone 6-phosphate => 6-Phospho-D-gluconate. D-Glucono-1,5-lactone 6-phosphate + H2O <=> 6-Phospho-D-gluconate (R02035, EC 3.1.1.31). Catalysed by 6-phosphogluconolactonase: pgls (129423702), pgls (129435988); hexose-6-phosphate dehydrogenase: h6pd.
3) 6-Phospho-D-gluconate => D-Ribulose 5-phosphate. 6-Phospho-D-gluconate + NADP+ <=> D-Ribulose 5-phosphate + CO2 + NADPH + H+ (R01528, EC 1.1.1.44). Catalysed by 6-phosphogluconate dehydrogenase: pgd (129430761). Alternatively: 6-Phospho-D-gluconate + NAD+ <=> D-Ribulose 5-phosphate + CO2 + NADH + H+ (R10221, EC 1.1.1.343). Catalysed by 6-phosphogluconate dehydrogenase: pgd.
4) D-Ribulose 5-phosphate <=> D-Xylulose 5-phosphate (R01529, EC 5.1.3.1). Catalysed by ribulose-phosphate 3-epimerase: rpe (129452238).
5) From the product of step 3: D-Ribulose 5-phosphate <=> D-Ribose 5-phosphate. D-Ribose 5-phosphate <=> D-Ribulose 5-phosphate (R01056, EC 5.3.1.6). Catalysed by ribose 5-phosphate isomerase A: rpia (129416504).
6) D-Ribose 5-phosphate + D-Xylulose 5-phosphate <=> Sedoheptulose 7-phosphate + D-Glyceraldehyde 3-phosphate. Sedoheptulose 7-phosphate + D-Glyceraldehyde 3-phosphate <=> D-Ribose 5-phosphate + D-Xylulose 5-phosphate (R01641, EC 2.2.1.1). Catalysed by transketolase: tkta (129427440), tktb (129430528).
7) Sedoheptulose 7-phosphate + D-Glyceraldehyde 3-phosphate <=> D-Erythrose 4-phosphate + D-Fructose 6-phosphate (R08575, EC 2.2.1.2). Catalysed by transaldolase: taldo1 (129418616).
8) D-Erythrose 4-phosphate + D-Xylulose 5-phosphate <=> D-Fructose 6-phosphate + D-Glyceraldehyde 3-phosphate. D-Fructose 6-phosphate + D-Glyceraldehyde 3-phosphate <=> D-Erythrose 4-phosphate + D-Xylulose 5-phosphate (R01067, EC 2.2.1.1). Catalysed by transketolase: tkta, tktb.
9) D-Fructose 6-phosphate <=> alpha-D-Glucose 6-phosphate. alpha-D-Glucose 6-phosphate <=> D-Fructose 6-phosphate (R13199, EC 5.3.1.9). Catalysed by glucose-6-phosphate isomerase: gpib (129419670), gpia (129433846).
10) alpha-D-Glucose 6-phosphate <=> beta-D-Glucose 6-phosphate (R02739, EC 5.3.1.9). Catalysed by glucose-6-phosphate isomerase: gpib, gpia.

## Reaction sequence 2
1) alpha-D-Glucose => alpha-D-Glucose 6-phosphate. ATP + alpha-D-Glucose <=> ADP + alpha-D-Glucose 6-phosphate (R01786, EC 2.7.1.1, 2.7.1.2). Catalysed by hexokinase: hkdc1 (129415414), hk1 (129415416), hk2 (129439740); glucokinase: gck (129414448). Alternatively: alpha-D-Glucose + ADP <=> alpha-D-Glucose 6-phosphate + AMP (R09085, EC 2.7.1.147). Catalysed by ADP-dependent glucokinase: adpgk2 (129417898), adpgk (129433967).
2) alpha-D-Glucose 6-phosphate <=> D-Fructose 6-phosphate. Reaction R13199 (gpib, gpia), as in step 9 of reaction sequence 1.
3) D-Fructose 6-phosphate => D-Fructose 1,6-bisphosphate. ATP + D-Fructose 6-phosphate <=> ADP + D-Fructose 1,6-bisphosphate (R00756, EC 2.7.1.11). Catalysed by 6-phosphofructokinase 1: pfkpa (129425946), pfklb (129427395), pfkma (129431411), pfkpb (129443213), pfkmb (129449998), pfkla (129451866), 141351084.
4) D-Fructose 1,6-bisphosphate <=> Glycerone phosphate + D-Glyceraldehyde 3-phosphate (R01068, EC 4.1.2.13). Catalysed by fructose-bisphosphate aldolase, class I: aldoab (129421092), aldob (129421909), aldocb (129423914), aldoaa (129433056), aldoca (129437817).
5) Glycerone phosphate <=> D-Glyceraldehyde 3-phosphate. D-Glyceraldehyde 3-phosphate <=> Glycerone phosphate (R01015, EC 5.3.1.1). Catalysed by triosephosphate isomerase (TIM): tpi1b (129447873), tpi1a (129455251).
6) D-Glyceraldehyde 3-phosphate <=> 3-Phospho-D-glyceroyl phosphate. D-Glyceraldehyde 3-phosphate + Orthophosphate + NAD+ <=> 3-Phospho-D-glyceroyl phosphate + NADH + H+ (R01061, EC 1.2.1.12). Catalysed by glyceraldehyde 3-phosphate dehydrogenase (phosphorylating): gapdh (129447771).
7) 3-Phospho-D-glyceroyl phosphate <=> 3-Phospho-D-glycerate. ATP + 3-Phospho-D-glycerate <=> ADP + 3-Phospho-D-glyceroyl phosphate (R01512, EC 2.7.2.3). Catalysed by phosphoglycerate kinase: pgk1 (129424165).
8) 3-Phospho-D-glycerate <=> 2-Phospho-D-glycerate. 2-Phospho-D-glycerate <=> 3-Phospho-D-glycerate (R01518, EC 5.4.2.11). Catalysed by 2,3-bisphosphoglycerate-dependent phosphoglycerate mutase: pgam1a (129416021), pgam2 (129424123), pgam1b (129443947).
9) 2-Phospho-D-glycerate <=> Phosphoenolpyruvate. 2-Phospho-D-glycerate <=> Phosphoenolpyruvate + H2O (R00658, EC 4.2.1.11). Catalysed by enolase 1/2/3: eno3 (129430857), eno1a (129430986), eno1b (129450538), eno2 (129455132); enolase 4: eno4 (129417863).
10) Phosphoenolpyruvate => Pyruvate. ATP + Pyruvate <=> ADP + Phosphoenolpyruvate (R00200, EC 2.7.1.40). Catalysed by pyruvate kinase: pkma (129419061), pkmb (129433768), pklr (129448949).

## Reaction sequence 3
1) Acetyl-CoA + Oxaloacetate <=> Citrate. Citrate + CoA <=> Acetyl-CoA + H2O + Oxaloacetate (R00351, EC 2.3.3.1). Catalysed by citrate synthase: cs (129430518).
2) Citrate => Isocitrate. Citrate <=> cis-Aconitate + H2O (R01325, EC 4.2.1.3). Catalysed by aconitate hydratase: aco2 (129420676), aco1 (129449918). Then: Isocitrate <=> cis-Aconitate + H2O (R01900, EC 4.2.1.3). Catalysed by aconitate hydratase: aco2, aco1. Alternatively: Citrate <=> Isocitrate (R01324, EC 4.2.1.3). Catalysed by aconitate hydratase: aco2, aco1.
3) Isocitrate => 2-Oxoglutarate. Isocitrate + NADP+ <=> Oxalosuccinate + NADPH + H+ (R01899, EC 1.1.1.42). Catalysed by isocitrate dehydrogenase: idh2 (129419010), idh1 (129452454), 129452455. Then: Oxalosuccinate <=> 2-Oxoglutarate + CO2 (R00268, EC 1.1.1.42). Catalysed by isocitrate dehydrogenase: idh2, idh1, 129452455. Alternatively: Isocitrate + NADP+ <=> 2-Oxoglutarate + CO2 + NADPH + H+ (R00267, EC 1.1.1.42). Catalysed by isocitrate dehydrogenase: idh2, idh1, 129452455. Alternatively: Isocitrate + NAD+ <=> 2-Oxoglutarate + CO2 + NADH + H+ (R00709, EC 1.1.1.41). Catalysed by isocitrate dehydrogenase (NAD+): idh3b (129423636), 129430272, idh3g (129431107), idh3a (129433873).
4) 2-Oxoglutarate + Enzyme N6-(lipoyl)lysine => [Dihydrolipoyllysine-residue succinyltransferase] S-succinyldihydrolipoyllysine. 2-Oxoglutarate + Thiamin diphosphate <=> 3-Carboxy-1-hydroxypropyl-ThPP + CO2 (R00621, EC 1.2.4.2). Catalysed by 2-oxoglutarate dehydrogenase E1 component: ogdha (129413560), ogdhb (129446490). Then: 3-Carboxy-1-hydroxypropyl-ThPP + Enzyme N6-(lipoyl)lysine <=> [Dihydrolipoyllysine-residue succinyltransferase] S-succinyldihydrolipoyllysine + Thiamin diphosphate (R03316, EC 1.2.4.2). Catalysed by 2-oxoglutarate dehydrogenase E1 component: ogdha, ogdhb. Alternatively: 2-Oxoglutarate + Enzyme N6-(lipoyl)lysine <=> [Dihydrolipoyllysine-residue succinyltransferase] S-succinyldihydrolipoyllysine + CO2 (R01700, EC 1.2.4.2). Catalysed by 2-oxoglutarate dehydrogenase E1 component: ogdha, ogdhb.
5) [Dihydrolipoyllysine-residue succinyltransferase] S-succinyldihydrolipoyllysine => Succinyl-CoA + Enzyme N6-(dihydrolipoyl)lysine. Succinyl-CoA + Enzyme N6-(dihydrolipoyl)lysine <=> CoA + [Dihydrolipoyllysine-residue succinyltransferase] S-succinyldihydrolipoyllysine (R02570, EC 2.3.1.61). Catalysed by 2-oxoglutarate dehydrogenase E2 component (dihydrolipoamide succinyltransferase): dlst (129417889).
6) Enzyme N6-(dihydrolipoyl)lysine => Enzyme N6-(lipoyl)lysine. Enzyme N6-(dihydrolipoyl)lysine + NAD+ <=> Enzyme N6-(lipoyl)lysine + NADH + H+ (R07618, EC 1.8.1.4). Catalysed by dihydrolipoyl dehydrogenase: dld (129434140).
7) Succinyl-CoA <=> Succinate. GTP + Succinate + CoA <=> GDP + Orthophosphate + Succinyl-CoA (R00432, EC 6.2.1.4). Catalysed by succinyl-CoA synthetase alpha subunit: suclg1 (129444257); succinyl-CoA synthetase beta subunit: suclg2 (129427426), sucla2 (129449870). Alternatively: ITP + Succinate + CoA <=> IDP + Orthophosphate + Succinyl-CoA (R00727, EC 6.2.1.4). Catalysed by succinyl-CoA synthetase alpha subunit: suclg1; succinyl-CoA synthetase beta subunit: suclg2, sucla2.
8) Succinate <=> Fumarate. Quinone + Succinate <=> Hydroquinone + Fumarate (R02164, EC 1.3.5.1). Catalysed by succinate dehydrogenase (ubiquinone) flavoprotein subunit: sdha (129456048); succinate dehydrogenase (ubiquinone) iron-sulfur subunit: 129430439, sdhb (129453230); succinate dehydrogenase (ubiquinone) cytochrome b560 subunit: sdhc (129441400); succinate dehydrogenase (ubiquinone) membrane anchor subunit: sdhdb (129437968).
9) Fumarate <=> (S)-Malate. (S)-Malate <=> Fumarate + H2O (R01082, EC 4.2.1.2). Catalysed by fumarate hydratase, class II: fh (129421317).
10) (S)-Malate <=> Oxaloacetate. (S)-Malate + NAD+ <=> Oxaloacetate + NADH + H+ (R00342, EC 1.1.1.37). Catalysed by malate dehydrogenase: mdh1ab (129417666), mdh1aa (129444105); malate dehydrogenase: mdh2 (129446810).

## Reaction sequence 4
1) Glycine + Lipoylprotein <=> [Protein]-S8-aminomethyldihydrolipoyllysine + CO2 (R03425, EC 1.4.4.2). Catalysed by glycine cleavage system P protein (glycine dehydrogenase): gldc (129441043).
2) [Protein]-S8-aminomethyldihydrolipoyllysine + Tetrahydrofolate <=> Dihydrolipoylprotein + 5,10-Methylenetetrahydrofolate + Ammonia (R04125, EC 2.1.2.10). Catalysed by glycine cleavage system T protein (aminomethyltransferase): amt (141363956).
3) Dihydrolipoylprotein => Lipoylprotein. Dihydrolipoylprotein + NAD+ <=> Lipoylprotein + NADH + H+ (R03815, EC 1.8.1.4). Catalysed by dihydrolipoyl dehydrogenase: dld.
4) From the substrate of step 2: Glycine + Tetrahydrofolate => Ammonia + 5,10-Methylenetetrahydrofolate. Glycine + Tetrahydrofolate + NAD+ <=> 5,10-Methylenetetrahydrofolate + Ammonia + CO2 + NADH + H+ (R01221, EC 1.4.1.27). Catalysed by glycine cleavage system P protein (glycine dehydrogenase): gldc; dihydrolipoyl dehydrogenase: dld; glycine cleavage system T protein (aminomethyltransferase): amt; glycine cleavage system H protein: gcsha (129418776), gcshb (129450475).

## Reaction sequence 5
1) 3-Phospho-D-glycerate => 3-Phosphonooxypyruvate. 3-Phospho-D-glycerate + NAD+ <=> 3-Phosphonooxypyruvate + NADH + H+ (R01513, EC 1.1.1.95). Catalysed by D-3-phosphoglycerate dehydrogenase / 2-oxoglutarate reductase: phgdh (129452219).
2) 3-Phosphonooxypyruvate => O-Phospho-L-serine. O-Phospho-L-serine + 2-Oxoglutarate <=> 3-Phosphonooxypyruvate + L-Glutamate (R04173, EC 2.6.1.52). Catalysed by phosphoserine aminotransferase: psat1 (129420415).
3) O-Phospho-L-serine => L-Serine. O-Phospho-L-serine + H2O <=> L-Serine + Orthophosphate (R00582, EC 3.1.3.3). Catalysed by phosphoserine phosphatase: psph (129437587).

## Reaction sequence 6
1) Propanoyl-CoA => (S)-Methylmalonyl-CoA. ATP + Propanoyl-CoA + HCO3- <=> ADP + Orthophosphate + (S)-Methylmalonyl-CoA (R01859, EC 6.4.1.3). Catalysed by propionyl-CoA carboxylase alpha subunit: pcca (129438668); propionyl-CoA carboxylase beta subunit: pccb (129442247).
2) (S)-Methylmalonyl-CoA => (R)-Methylmalonyl-CoA. (R)-Methylmalonyl-CoA <=> (S)-Methylmalonyl-CoA (R02765, EC 5.1.99.1). Catalysed by methylmalonyl-CoA/ethylmalonyl-CoA epimerase: mcee (129442881).
3) (R)-Methylmalonyl-CoA <=> Succinyl-CoA (R00833, EC 5.4.99.2). Catalysed by methylmalonyl-CoA mutase: mmut (129429711).

## Reaction sequence 7 (genes listed for only part of it)
1) CO2 + D-Ribulose 1,5-bisphosphate => 3-Phospho-D-glycerate. Reaction R00024. No gene is listed for this step.
2) 3-Phospho-D-glycerate <=> 3-Phospho-D-glyceroyl phosphate. Reaction R01512 (pgk1), as in step 7 of reaction sequence 2.
3) 3-Phospho-D-glyceroyl phosphate <=> D-Glyceraldehyde 3-phosphate. Reaction R01061 (gapdh), as in step 6 of reaction sequence 2.
4) D-Glyceraldehyde 3-phosphate <=> Glycerone phosphate. Reaction R01015 (tpi1b, tpi1a), as in step 5 of reaction sequence 2.
5) D-Glyceraldehyde 3-phosphate + Glycerone phosphate <=> D-Fructose 1,6-bisphosphate. Reaction R01068 (aldoab, aldob, aldocb, aldoaa, aldoca), as in step 4 of reaction sequence 2.
6) D-Fructose 1,6-bisphosphate => D-Fructose 6-phosphate. D-Fructose 1,6-bisphosphate + H2O <=> D-Fructose 6-phosphate + Orthophosphate (R00762, EC 3.1.3.11). Catalysed by fructose-1,6-bisphosphatase I: fbp1b (129440356), fbp2 (129440634), fbp1a (129440636).
7) D-Fructose 6-phosphate + D-Glyceraldehyde 3-phosphate <=> D-Erythrose 4-phosphate + D-Xylulose 5-phosphate. Reaction R01067 (tkta, tktb), as in step 8 of reaction sequence 1.
8) D-Erythrose 4-phosphate + Glycerone phosphate => Sedoheptulose 1,7-bisphosphate. Sedoheptulose 1,7-bisphosphate <=> Glycerone phosphate + D-Erythrose 4-phosphate (R01829, EC 4.1.2.13). Catalysed by fructose-bisphosphate aldolase, class I: aldoab, aldob, aldocb, aldoaa, aldoca.
9) From the product of step 7: D-Erythrose 4-phosphate + D-Fructose 6-phosphate <=> Sedoheptulose 7-phosphate + D-Glyceraldehyde 3-phosphate. Reaction R08575 (taldo1), as in step 7 of reaction sequence 1.
10) From the product of step 8: Sedoheptulose 1,7-bisphosphate => Sedoheptulose 7-phosphate. Reaction R01845. No gene is listed for this step.
11) Sedoheptulose 7-phosphate + D-Glyceraldehyde 3-phosphate <=> D-Ribose 5-phosphate + D-Xylulose 5-phosphate. Reaction R01641 (tkta, tktb), as in step 6 of reaction sequence 1.
12) D-Ribose 5-phosphate <=> D-Ribulose 5-phosphate. Reaction R01056 (rpia), as in step 5 of reaction sequence 1.
13) From the product of step 11: D-Xylulose 5-phosphate <=> D-Ribulose 5-phosphate. Reaction R01529 (rpe), as in step 4 of reaction sequence 1.
14) D-Ribulose 5-phosphate => D-Ribulose 1,5-bisphosphate. Reaction R01523. No gene is listed for this step.

## Reaction sequence 8 (genes listed for only part of it)
1) D-Ribulose 1,5-bisphosphate => 2-Phosphoglycolate + 3-Phospho-D-glycerate. Reaction R03140. No gene is listed for this step.
2) 2-Phosphoglycolate => Glycolate. 2-Phosphoglycolate + H2O <=> Glycolate + Orthophosphate (R01334, EC 3.1.3.18). Catalysed by phosphoglycolate phosphatase: pgp (129421184).
3) Glycolate + Oxygen <=> Glyoxylate + Hydrogen peroxide (R00475, EC 1.1.3.15). Catalysed by (S)-2-hydroxy-acid oxidase: hao1 (129417749), hao2 (129451669).
4) Hydrogen peroxide => Oxygen. 2 Hydrogen peroxide <=> Oxygen + 2 H2O (R00009, EC 1.11.1.6). Catalysed by catalase: 129433490, 129433491.
5) From the product of step 3: Glyoxylate + L-Glutamate => 2-Oxoglutarate + Glycine. Glycine + 2-Oxoglutarate <=> Glyoxylate + L-Glutamate (R00372, EC 2.6.1.44). Catalysed by alanine-glyoxylate transaminase / (R)-3-amino-2-methylpropionate-pyruvate transaminase: agxt2 (129423162); alanine-glyoxylate transaminase / serine-glyoxylate transaminase / serine-pyruvate transaminase: agxtb (129442347), agxta (129450611).
- Alternative to step 5: Glyoxylate => Glycine. L-Alanine + Glyoxylate <=> Pyruvate + Glycine (R00369, EC 2.6.1.44). Catalysed by alanine-glyoxylate transaminase / (R)-3-amino-2-methylpropionate-pyruvate transaminase: agxt2; alanine-glyoxylate transaminase / serine-glyoxylate transaminase / serine-pyruvate transaminase: agxtb, agxta.
6) Glycine => L-Serine. 5,10-Methylenetetrahydrofolate + Glycine + H2O <=> Tetrahydrofolate + L-Serine (R00945, EC 2.1.2.1). Catalysed by glycine hydroxymethyltransferase: shmt1 (129432747), shmt2 (141365762).
7) L-Serine + Glyoxylate <=> Hydroxypyruvate + Glycine (R00588, EC 2.6.1.45). Catalysed by alanine-glyoxylate transaminase / serine-glyoxylate transaminase / serine-pyruvate transaminase: agxtb, agxta.
8) Hydroxypyruvate => D-Glycerate. Reaction R01388 or R01392. No gene is listed for this step.
9) D-Glycerate => 3-Phospho-D-glycerate. Reaction R01514. No gene is listed for this step.
10) From the product of step 7: Glycine => Ammonia. Reaction R01221 (gldc, dld, amt, gcsha, gcshb), as in step 4 of reaction sequence 4.

## Reaction sequence 9 (genes listed for only part of it)
1) Propanoyl-CoA => Propenoyl-CoA. Electron-transferring flavoprotein + Propanoyl-CoA <=> Reduced electron-transferring flavoprotein + Propenoyl-CoA (R04432, EC 1.3.8.1). Catalysed by butyryl-CoA dehydrogenase: acads (129446523). Alternatively: Propanoyl-CoA + Oxygen <=> Propenoyl-CoA + Hydrogen peroxide (R12356, EC 1.3.3.6). Catalysed by acyl-CoA oxidase: acox3 (129448806).
2) Propenoyl-CoA => 3-Hydroxypropionyl-CoA. 3-Hydroxypropionyl-CoA <=> Propenoyl-CoA + H2O (R03045, EC 4.2.1.17). Catalysed by enoyl-CoA hydratase: echs1 (129416686).
3) 3-Hydroxypropionyl-CoA => 3-Hydroxypropanoate. 3-Hydroxypropanoate + CoA <=> 3-Hydroxypropionyl-CoA + H2O (R03158, EC 3.1.2.4). Catalysed by 3-hydroxyisobutyryl-CoA hydrolase: hibch (141350148).
4) 3-Hydroxypropanoate => 3-Oxopropanoate. Reaction R01608. No gene is listed for this step.
5) 3-Oxopropanoate => Acetyl-CoA. Reaction R00705 or R00706. No gene is listed for this step.

## Reaction sequence 10 (genes listed for only part of it)
1) Phosphoenolpyruvate => Oxaloacetate. Reaction R00345. No gene is listed for this step.
2) Oxaloacetate <=> L-Aspartate. L-Aspartate + 2-Oxoglutarate <=> Oxaloacetate + L-Glutamate (R00355, EC 2.6.1.1). Catalysed by aspartate aminotransferase, cytoplasmic: got1l1 (129414927), got1 (129416226); aspartate aminotransferase, mitochondrial: got2a (129419366), got2b (129448377).
3) L-Aspartate <=> Oxaloacetate. Reaction R00355 (got1l1, got1, got2a, got2b), as in step 2 of reaction sequence 10.
4) Oxaloacetate <=> (S)-Malate. Reaction R00342 (mdh1ab, mdh1aa, mdh2), as in step 10 of reaction sequence 3.
5) (S)-Malate <=> Pyruvate. (S)-Malate + NAD+ <=> Pyruvate + CO2 + NADH + H+ (R00214, EC 1.1.1.38). Catalysed by malate dehydrogenase (oxaloacetate-decarboxylating): me2 (129439463).
6) Pyruvate <=> L-Alanine. L-Alanine + 2-Oxoglutarate <=> Pyruvate + L-Glutamate (R00258, EC 2.6.1.2). Catalysed by alanine transaminase: si:ch211-217a12.1 (129421072), gptl (129429373), 129441509, gpt (129442588), gpt2 (129446515).
7) L-Alanine <=> Pyruvate. Reaction R00258 (si:ch211-217a12.1, gptl, 129441509, gpt, gpt2), as in step 6 of reaction sequence 10.
8) Pyruvate => Phosphoenolpyruvate. Reaction R00206. No gene is listed for this step.

## Further reactions
- Crotonoyl-CoA <=> (S)-3-Hydroxybutanoyl-CoA. (S)-3-Hydroxybutanoyl-CoA <=> Crotonoyl-CoA + H2O (R03026, EC 4.2.1.17). Catalysed by enoyl-CoA hydratase: echs1.
- Acetoacetyl-CoA <=> Acetyl-CoA. 2 Acetyl-CoA <=> CoA + Acetoacetyl-CoA (R00238, EC 2.3.1.9). Catalysed by acetyl-CoA C-acetyltransferase: acat2 (129429126), acat1 (129446694).
- (2S)-Ethylmalonyl-CoA <=> (2R)-Ethylmalonyl-CoA (R09979, EC 5.1.99.1). Catalysed by methylmalonyl-CoA/ethylmalonyl-CoA epimerase: mcee.
- Pyruvate => Oxaloacetate. ATP + Pyruvate + HCO3- <=> ADP + Orthophosphate + Oxaloacetate (R00344, EC 6.4.1.1). Catalysed by pyruvate carboxylase: pcxa (129423072), pcxb (129448867), 129448933.
- D-Glycerate => 2-Phospho-D-glycerate. D-Glycerate + ATP <=> 2-Phospho-D-glycerate + ADP (R08572, EC 2.7.1.165). Catalysed by glycerate 2-kinase: glyctk (129450571).
- Acetate => Acetyl-CoA. ATP + Acetate + CoA <=> AMP + Diphosphate + Acetyl-CoA (R00235, EC 6.2.1.1). Catalysed by acetyl-CoA synthetase: acss1 (129416983), acss2 (129430669), acss2l (129443162), 141362435.
- Glycerone => Glycerone phosphate. ATP + Glycerone <=> ADP + Glycerone phosphate (R01011, EC 2.7.1.29). Catalysed by triose/dihydroxyacetone kinase / FAD-AMP lyase (cyclizing): tkfc (129438691).
- (S)-Malate <=> Pyruvate + CO2. (S)-Malate + NADP+ <=> Pyruvate + CO2 + NADPH + H+ (R00216, EC 1.1.1.40). Catalysed by malate dehydrogenase (oxaloacetate-decarboxylating)(NADP+): me1 (129448247), me3 (129452181).
- D-Ribose 5-phosphate <=> 5-Phospho-alpha-D-ribose 1-diphosphate. ATP + D-Ribose 5-phosphate <=> AMP + 5-Phospho-alpha-D-ribose 1-diphosphate (R01049, EC 2.7.6.1). Catalysed by ribose-phosphate pyrophosphokinase: prps1b (129421915), prps1a (129439955).
- 2-Oxoglutarate <=> L-Glutamate. L-Glutamate + NADP+ + H2O <=> 2-Oxoglutarate + Ammonia + NADPH + H+ (R00248, EC 1.4.1.3). Catalysed by glutamate dehydrogenase (NAD(P)+): glud1a (129415633), glud1b (129420849).
- Pyruvate => Acetyl-CoA. Pyruvate + CoA + NAD+ <=> Acetyl-CoA + CO2 + NADH + H+ (R00209, EC 1.2.1.104). Catalysed by pyruvate dehydrogenase E1 component subunit alpha: pdha1a (129439985); pyruvate dehydrogenase E1 component subunit beta: pdhb (129453699); dihydrolipoyl dehydrogenase: dld; pyruvate dehydrogenase E2 component (dihydrolipoyllysine-residue acetyltransferase): dlat (129423892).
- Butanoyl-CoA => Crotonoyl-CoA. Butanoyl-CoA + FAD <=> FADH2 + Crotonoyl-CoA (R01175, EC 1.3.3.6, 1.3.8.1). Catalysed by acyl-CoA oxidase: acox3; butyryl-CoA dehydrogenase: acads.
- 2-Oxoglutarate => Succinyl-CoA. 2-Oxoglutarate + CoA + NAD+ <=> Succinyl-CoA + CO2 + NADH + H+ (R08549, EC 1.2.1.105). Catalysed by 2-oxoglutarate dehydrogenase E1 component: ogdha, ogdhb; dihydrolipoyl dehydrogenase: dld; 2-oxoglutarate dehydrogenase E2 component (dihydrolipoamide succinyltransferase): dlst.
- alpha-D-Glucose 6-phosphate <=> beta-D-Fructose 6-phosphate (R02740, EC 5.3.1.9). Catalysed by glucose-6-phosphate isomerase: gpib, gpia.
- L-Serine => Ammonia + Pyruvate. L-Serine <=> Pyruvate + Ammonia (R00220, EC 4.3.1.17, 4.3.1.19). Catalysed by threonine dehydratase: 129415647; L-serine/L-threonine ammonia-lyase: sdsl (129417468).
- Formaldehyde => Formate. S-Formylglutathione + H2O <=> Formate + Glutathione (R00527, EC 3.1.2.12). Catalysed by S-formylglutathione hydrolase: esd (129452052).
- Formaldehyde => Formate. S-(Hydroxymethyl)glutathione + NAD+ <=> S-Formylglutathione + NADH + H+ (R06983, EC 1.1.1.284). Catalysed by S-(hydroxymethyl)glutathione dehydrogenase / alcohol dehydrogenase: 129416098, 129416104, adh5 (129421883), 129422044, 129422045.
- D-Glucono-1,5-lactone => D-Gluconic acid. D-Glucono-1,5-lactone + H2O <=> D-Gluconic acid (R01519, EC 3.1.1.17). Catalysed by gluconolactonase: rgn (129450256).

Name of this pathway: Carbon metabolism - Misgurnus anguillicaudatus (oriental weatherfish)
KEGG pathway manu01200
Class: Pathway map

Carbon metabolism is the most basic aspect of life. This map presents an overall view of central carbon metabolism, where the number of carbons is shown for each compound denoted by a circle, excluding a cofactor (CoA, CoM, THF, or THMPT) that is replaced by an asterisk. The map contains carbon utilization pathways of glycolysis (map00010), pentose phosphate pathway (map00030), and citrate cycle (map00020), and six known carbon fixation pathways (map00710 and map00720) as well as some pathways of methane metabolism (map00680). The six carbon fixation pathways are: (1) reductive pentose phosphate cycle (Calvin cycle) in plants and cyanobacteria that perform oxygenic photosynthesis, (2) reductive citrate cycle in photosynthetic green sulfur bacteria and some chemolithoautotrophs, (3) 3-hydroxypropionate bi-cycle in photosynthetic green nonsulfur bacteria, two variants of 4-hydroxybutyrate pathways in Crenarchaeota called (4) hydroxypropionate-hydroxybutyrate cycle and (5) dicarboxylate-hydroxybutyrate cycle, and (6) reductive acetyl-CoA pathway in methanogenic bacteria.

## Modules complete in this genome
- Serine biosynthesis, glycerate-3P => serine (M00020)
- Citrate cycle, first carbon oxidation, oxaloacetate => 2-oxoglutarate (M00010)
- Citrate cycle, second carbon oxidation, 2-oxoglutarate => oxaloacetate (M00011)
- Glycolysis, core module involving three-carbon compounds (M00002)
- Pentose phosphate pathway (Pentose phosphate cycle) (M00004)
- PRPP biosynthesis, ribose-5P => PRPP (M00005)
- Pentose phosphate pathway, oxidative phase, glucose-6P => ribulose-5P (M00006)
- Glycolysis (Embden-Meyerhof pathway), glucose => pyruvate (M00001)
- Pentose phosphate pathway, non-oxidative phase, fructose-6P => ribose-5P (M00007)
- Citrate cycle (TCA cycle, Krebs cycle) (M00009)
- Propanoyl-CoA metabolism, propanoyl-CoA => succinyl-CoA (M00741)
- Glycine cleavage system (M00621)
- Pyruvate oxidation, pyruvate => acetyl-CoA (M00307)
